A KEGG organism pathway
Organism: Mus caroli (Ryukyu mouse) (Eukaryotes > Animals > Mammals > Rodents) (part 14 of 15)
Derived from the reference map by orthology, which does not show that the pathway is active here.

Further reactions:
5,6-Dihydroxyindole-2-carboxylate <=> 5,6-Indolequinone-2-carboxylic acid. 2 5,6-Dihydroxyindole-2-carboxylate + Oxygen <=> 2 5,6-Indolequinone-2-carboxylic acid + 2 H2O (R08965, EC 1.14.18.-). Catalysed by tyrosinase-related protein 1: Tyrp1 (110292114).
5,6-Dihydroxyindole <=> Indole-5,6-quinone. 2 5,6-Dihydroxyindole + Oxygen <=> 2 Indole-5,6-quinone + 2 H2O (R04884, EC 1.14.18.1). Catalysed by tyrosinase: Tyr.
2-Dehydro-3-deoxy-L-fuconate <=> L-Fuconate. L-Fuconate <=> 2-Dehydro-3-deoxy-L-fuconate + H2O (R03688, EC 4.2.1.68). Catalysed by L-fuconate dehydratase: Enosf1 (110294177).
Aminoacetone <=> Methylglyoxal. Aminoacetone + H2O + Oxygen <=> Methylglyoxal + Ammonia + Hydrogen peroxide (R02529, EC 1.4.3.21, 1.4.3.4). Catalysed by monoamine oxidase: Maoa, Maob; primary-amine oxidase: Aoc3, Aoc2.
Linoleoyl-CoA <=> gamma-Linolenoyl-CoA. Linoleoyl-CoA + 2 Ferrocytochrome b5 + Oxygen + 2 H+ <=> gamma-Linolenoyl-CoA + 2 Ferricytochrome b5 + 2 H2O (R03814, EC 1.14.19.3). Catalysed by acyl-CoA 6-desaturase (Delta-6 desaturase): Fads2 (110285898).
Phylloquinone <=> Phylloquinol. Phylloquinone + NADH + H+ <=> Phylloquinol + NAD+ (R03816, EC 1.6.5.2). Catalysed by NAD(P)H dehydrogenase (quinone): Nqo1.
Tryparedoxin <=> Tryparedoxin disulfide. 2'-Deoxyribonucleoside diphosphate + Tryparedoxin disulfide + H2O <=> Ribonucleoside diphosphate + Tryparedoxin (R08363, EC 1.17.4.1). Catalysed by ribonucleoside-diphosphate reductase subunit M1: Rrm1; ribonucleoside-diphosphate reductase subunit M2: Rrm2, Rrm2b.
Protein lysine <=> Protein N6-methyl-L-lysine. Protein lysine + S-Adenosyl-L-methionine <=> Protein N6-methyl-L-lysine + S-Adenosyl-L-homocysteine (R03875, EC 2.1.1.354, 2.1.1.355, 2.1.1.356, 2.1.1.357, 2.1.1.359, 2.1.1.360, 2.1.1.361, 2.1.1.364, 2.1.1.367, 2.1.1.370, 2.1.1.371, 2.1.1.60). Catalysed by [histone H3]-lysine9 N-methyltransferase (ecotropic virus integration site 1 protein): Mecom (110290693); [histone H3]-lysine4 N-trimethyltransferase ASH1L: Ash1l (110291461); [histone H3]-lysine4 N-trimethyltransferase MLL1: Kmt2a (110301786); [histone H3]-lysine4 N-trimethyltransferase MLL2: Kmt2d (110310214); [histone H3]-lysine4 N-trimethyltransferase MLL3: Kmt2c (110295273); [histone H3]-lysine4 N-trimethyltransferase MLL5: Kmt2e (110294014); [histone H3]-lysine9 N-trimethyltransferase SUV39H: Suv39h1 (110287176), Suv39h2 (110289296); [histone H3]-lysine9 N-trimethyltransferase EHMT: Ehmt2 (110284133), Ehmt1 (110312405); [histone H3]-lysine4 N-trimethyltransferase SETD1: Setd1b (110295015), Setd1a (110298244); [histone H3]-lysine36 N-trimethyltransferase: Setd2 (110301050); [histone H3]-lysine36 N-dimethyltransferase NSD2: Nsd2 (110294647); [histone H3]-lysine4 N-dimethyltransferase / [histone H3]-lysine27 N-dimethyltransferase: Nsd3 (110299577); [histone H3]-lysine4/36 N-trimethyltransferase SMYD: Smyd3 (110290320), Smyd1 (110296132), Smyd2 (110298532); [histone H3]-lysine79 N-trimethyltransferase: Dot1l (110302935); [histone H4]-lysine20 N-methyltransferase SETD8: Kmt5a (110295130); [histone H3]-lysine27 N-trimethyltransferase EZH2: Ezh2 (110295592); [histone H3]-lysine4 N-methyltransferase: Setd7 (110291535); [histone H3]-lysine9 N-trimethyltransferase PRDM2: Prdm2 (110293588); [histone H3]-lysine36 N-dimethyltransferase SETMAR: 110296632; [histone H3]-lysine4 N-trimethyltransferase MLL4: Kmt2b (110297666); [histone H3]-lysine36 N-dimethyltransferase NSD1: Nsd1 (110308568); [histone H3]-lysine27 N-trimethyltransferase EZH1: Ezh1 (110304611); [histone H3]-lysine9 N-trimethyltransferase SETDB2: Setdb2 (110309030); calmodulin-lysine N-methyltransferase: Camkmt (110312187); [histone H4]-lysine20 N-methyltransferase PRDM6: Prdm6 (110284774); [histone H3]-lysine4 N-trimethyltransferase PRDM7/9: Prdm9 (110312704); [histone H3]-lysine9 N-methyltransferase: Prdm16 (110292493).
Protein N6-methyl-L-lysine <=> Protein N6,N6-dimethyl-L-lysine. S-Adenosyl-L-methionine + Protein N6-methyl-L-lysine <=> S-Adenosyl-L-homocysteine + Protein N6,N6-dimethyl-L-lysine (R04866, EC 2.1.1.354, 2.1.1.355, 2.1.1.356, 2.1.1.357, 2.1.1.359, 2.1.1.360, 2.1.1.362, 2.1.1.370, 2.1.1.371, 2.1.1.60). Catalysed by [histone H3]-lysine4 N-trimethyltransferase ASH1L: Ash1l; [histone H3]-lysine4 N-trimethyltransferase MLL1: Kmt2a; [histone H3]-lysine4 N-trimethyltransferase MLL2: Kmt2d; [histone H3]-lysine4 N-trimethyltransferase MLL3: Kmt2c; [histone H3]-lysine4 N-trimethyltransferase MLL5: Kmt2e; [histone H3]-lysine9 N-trimethyltransferase SUV39H: Suv39h1, Suv39h2; [histone H3]-lysine9 N-trimethyltransferase EHMT: Ehmt2, Ehmt1; [histone H3]-lysine4 N-trimethyltransferase SETD1: Setd1b, Setd1a; [histone H3]-lysine36 N-trimethyltransferase: Setd2; [histone H3]-lysine36 N-dimethyltransferase NSD2: Nsd2; [histone H3]-lysine4 N-dimethyltransferase / [histone H3]-lysine27 N-dimethyltransferase: Nsd3; [histone H3]-lysine4/36 N-trimethyltransferase SMYD: Smyd3, Smyd1, Smyd2; [histone H3]-lysine79 N-trimethyltransferase: Dot1l; [histone H4]-N-methyl-L-lysine20 N-methyltransferase: Kmt5b (110285500), Kmt5c (110298763); [histone H3]-lysine27 N-trimethyltransferase EZH2: Ezh2; [histone H3]-lysine9 N-trimethyltransferase PRDM2: Prdm2; [histone H3]-lysine36 N-dimethyltransferase SETMAR: 110296632; [histone H3]-lysine4 N-trimethyltransferase MLL4: Kmt2b; [histone H3]-lysine36 N-dimethyltransferase NSD1: Nsd1; [histone H3]-lysine27 N-trimethyltransferase EZH1: Ezh1; [histone H3]-lysine9 N-trimethyltransferase SETDB2: Setdb2; calmodulin-lysine N-methyltransferase: Camkmt; [histone H3]-lysine4 N-trimethyltransferase PRDM7/9: Prdm9.
Protein N6,N6-dimethyl-L-lysine <=> Protein N6,N6,N6-trimethyl-L-lysine. S-Adenosyl-L-methionine + Protein N6,N6-dimethyl-L-lysine <=> S-Adenosyl-L-homocysteine + Protein N6,N6,N6-trimethyl-L-lysine (R04867, EC 2.1.1.354, 2.1.1.355, 2.1.1.356, 2.1.1.359, 2.1.1.360, 2.1.1.366, 2.1.1.60). Catalysed by [histone H3]-lysine4 N-trimethyltransferase ASH1L: Ash1l; [histone H3]-lysine4 N-trimethyltransferase MLL1: Kmt2a; [histone H3]-lysine4 N-trimethyltransferase MLL2: Kmt2d; [histone H3]-lysine4 N-trimethyltransferase MLL3: Kmt2c; [histone H3]-lysine4 N-trimethyltransferase MLL5: Kmt2e; [histone H3]-lysine9 N-trimethyltransferase SUV39H: Suv39h1, Suv39h2; [histone H3]-lysine9 N-trimethyltransferase EHMT: Ehmt2, Ehmt1; [histone H3]-N6,N6-dimethyl-lysine9 N-methyltransferase: Setdb1 (110291522); [histone H3]-lysine4 N-trimethyltransferase SETD1: Setd1b, Setd1a; [histone H3]-lysine36 N-trimethyltransferase: Setd2; [histone H3]-lysine36 N-dimethyltransferase NSD2: Nsd2; [histone H3]-lysine4 N-dimethyltransferase / [histone H3]-lysine27 N-dimethyltransferase: Nsd3; [histone H3]-lysine4/36 N-trimethyltransferase SMYD: Smyd3, Smyd1, Smyd2; [histone H3]-lysine79 N-trimethyltransferase: Dot1l; [histone H3]-lysine27 N-trimethyltransferase EZH2: Ezh2; [histone H3]-lysine9 N-trimethyltransferase PRDM2: Prdm2; [histone H3]-lysine4 N-trimethyltransferase MLL4: Kmt2b; [histone H3]-lysine36 N-dimethyltransferase NSD1: Nsd1; [histone H3]-lysine27 N-trimethyltransferase EZH1: Ezh1; [histone H3]-lysine9 N-trimethyltransferase SETDB2: Setdb2; calmodulin-lysine N-methyltransferase: Camkmt; [histone H3]-lysine4 N-trimethyltransferase PRDM7/9: Prdm9.
Glutaminyl-tRNA <=> L-Glutamyl-tRNA(Gln). Glutaminyl-tRNA + L-Glutamate + Orthophosphate + ADP <=> L-Glutamyl-tRNA(Gln) + L-Glutamine + ATP + H2O (R03905, EC 6.3.5.7). Catalysed by aspartyl-tRNA(Asn)/glutamyl-tRNA(Gln) amidotransferase subunit A: Qrsl1 (110303558); aspartyl-tRNA(Asn)/glutamyl-tRNA(Gln) amidotransferase subunit B: Gatb (110290834); aspartyl-tRNA(Asn)/glutamyl-tRNA(Gln) amidotransferase subunit C: Gatc (110294277).
Chondroitin <=> Dermatan (R04104, EC 5.1.3.19). Catalysed by chondroitin-glucuronate 5-epimerase: Dsel (110300164), Dse (110303344).
3-Hydroxyisovaleryl-CoA <=> 3-Methylcrotonyl-CoA. 3-Hydroxyisovaleryl-CoA <=> 3-Methylcrotonyl-CoA + H2O (R04137, EC 4.2.1.17). Catalysed by enoyl-CoA hydratase: Echs1; enoyl-CoA hydratase / 3-hydroxyacyl-CoA dehydrogenase / 3,2-trans-enoyl-CoA isomerase: Ehhadh; enoyl-CoA hydratase / long-chain 3-hydroxyacyl-CoA dehydrogenase: Hadha.
2-Acyl-1-alkyl-sn-glycero-3-phosphate <=> 1-Alkyl-2-acylglycerol. 2-Acyl-1-alkyl-sn-glycero-3-phosphate + H2O <=> 1-Alkyl-2-acylglycerol + Orthophosphate (R04162, EC 3.1.3.4). Catalysed by phospholipid phosphatase: Plpp3, Plpp2, Plpp1.
Globoside <=> alpha-D-Galactosyl-(1->4)-beta-D-galactosyl-(1->4)-beta-D-glucosyl-(1<->1)-ceramide. alpha-D-Galactosyl-(1->4)-beta-D-galactosyl-(1->4)-beta-D-glucosyl-(1<->1)-ceramide + N-Acetyl-D-galactosamine <=> Globoside + H2O (R04184, EC 3.2.1.52). Catalysed by hexosaminidase: Hexa, Hexb.
alpha-D-Galactosyl-(1->4)-beta-D-galactosyl-(1->4)-beta-D-glucosyl-(1<->1)-ceramide <=> Lactosylceramide. alpha-D-Galactosyl-(1->4)-beta-D-galactosyl-(1->4)-beta-D-glucosyl-(1<->1)-ceramide + H2O <=> D-Galactose + Lactosylceramide (R03618, EC 3.2.1.22). Catalysed by alpha-galactosidase: Gla.
(2S,3S)-3-Hydroxy-2-methylbutanoyl-CoA <=> 2-Methylacetoacetyl-CoA. (2S,3S)-3-Hydroxy-2-methylbutanoyl-CoA + NAD+ <=> 2-Methylacetoacetyl-CoA + NADH + H+ (R04203, EC 1.1.1.178, 1.1.1.35). Catalysed by 3-hydroxyacyl-CoA dehydrogenase: Hadh; enoyl-CoA hydratase / 3-hydroxyacyl-CoA dehydrogenase / 3,2-trans-enoyl-CoA isomerase: Ehhadh; 3-hydroxyacyl-CoA dehydrogenase / 3-hydroxy-2-methylbutyryl-CoA dehydrogenase: Hsd17b10 (110286767).
(2S,3S)-3-Hydroxy-2-methylbutanoyl-CoA <=> 2-Methylbut-2-enoyl-CoA. (2S,3S)-3-Hydroxy-2-methylbutanoyl-CoA <=> 2-Methylbut-2-enoyl-CoA + H2O (R04204, EC 4.2.1.17). Catalysed by enoyl-CoA hydratase: Echs1; enoyl-CoA hydratase / 3-hydroxyacyl-CoA dehydrogenase / 3,2-trans-enoyl-CoA isomerase: Ehhadh; enoyl-CoA hydratase / long-chain 3-hydroxyacyl-CoA dehydrogenase: Hadha.
2-Methylbut-2-enoyl-CoA <=> (S)-2-Methylbutanoyl-CoA. (S)-2-Methylbutanoyl-CoA + Acceptor <=> 2-Methylbut-2-enoyl-CoA + Reduced acceptor (R03172, EC 1.3.8.1, 1.3.8.5, 1.3.8.7). Catalysed by butyryl-CoA dehydrogenase: Acads; acyl-CoA dehydrogenase: Acadm; short-chain 2-methylacyl-CoA dehydrogenase: Acadsb.
2-Aminoethylphosphonate <=> CMP-2-aminoethylphosphonate. CTP + 2-Aminoethylphosphonate <=> Diphosphate + CMP-2-aminoethylphosphonate (R04247, EC 2.7.7.14). Catalysed by ethanolamine-phosphate cytidylyltransferase: Pcyt2.
CMP-2-aminoethylphosphonate <=> Diacylglyceryl-2-aminoethylphosphonate. CMP-2-aminoethylphosphonate + 1,2-Diacyl-sn-glycerol <=> CMP + Diacylglyceryl-2-aminoethylphosphonate (R04920, EC 2.7.8.1). Catalysed by ethanolaminephosphotransferase: Selenoi; choline/ethanolamine phosphotransferase: Cept1.
trans-3-Hydroxy-L-proline <=> 1-Pyrroline-2-carboxylate. trans-3-Hydroxy-L-proline <=> 1-Pyrroline-2-carboxylate + H2O (R04374, EC 4.2.1.77). Catalysed by trans-L-3-hydroxyproline dehydratase: L3hypdh (110306956).
1-(1-Alkenyl)-sn-glycero-3-phosphoethanolamine <=> O-1-Alk-1-enyl-2-acyl-sn-glycero-3-phosphoethanolamine. Acyl-CoA + 1-(1-Alkenyl)-sn-glycero-3-phosphoethanolamine <=> CoA + O-1-Alk-1-enyl-2-acyl-sn-glycero-3-phosphoethanolamine (R04413, EC 2.3.1.121). Catalysed by lysophospholipid acyltransferase: Lpcat4.
O-1-Alk-1-enyl-2-acyl-sn-glycero-3-phosphoethanolamine <=> 1-Alkyl-2-acylglycerophosphoethanolamine. 1-Alkyl-2-acylglycerophosphoethanolamine + 2 Ferrocytochrome b5 + Oxygen + 2 H+ <=> O-1-Alk-1-enyl-2-acyl-sn-glycero-3-phosphoethanolamine + 2 Ferricytochrome b5 + 2 H2O (R04571, EC 1.14.19.77). Catalysed by plasmanylethanolamine desaturase: Peds1 (110284278).
O-1-Alk-1-enyl-2-acyl-sn-glycero-3-phosphoethanolamine <=> 1-Alkenyl-2-acylglycerol. O-1-Alk-1-enyl-2-acyl-sn-glycero-3-phosphoethanolamine + CMP <=> 1-Alkenyl-2-acylglycerol + CDP-ethanolamine (R07384, EC 2.7.8.1). Catalysed by ethanolaminephosphotransferase: Selenoi; choline/ethanolamine phosphotransferase: Cept1.
O-1-Alk-1-enyl-2-acyl-sn-glycero-3-phosphoethanolamine <=> 2-Acyl-1-(1-alkenyl)-sn-glycero-3-phosphate. O-1-Alk-1-enyl-2-acyl-sn-glycero-3-phosphoethanolamine + H2O <=> 2-Acyl-1-(1-alkenyl)-sn-glycero-3-phosphate + Ethanolamine (R07385, EC 3.1.4.4). Catalysed by phospholipase D1/2: Pld1, Pld2; phospholipase D3/4: Pld3, Pld4.
Phosphatidylinositol-3,4,5-trisphosphate <=> 1-Phosphatidyl-D-myo-inositol 4,5-bisphosphate. Phosphatidylinositol-3,4,5-trisphosphate + H2O <=> 1-Phosphatidyl-D-myo-inositol 4,5-bisphosphate + Orthophosphate (R04513, EC 3.1.3.67). Catalysed by phosphatidylinositol-3,4,5-trisphosphate 3-phosphatase and dual-specificity protein phosphatase PTEN: Pten.
Phosphatidylinositol-3,4,5-trisphosphate <=> 1-Phosphatidyl-D-myo-inositol 4,5-bisphosphate. ATP + 1-Phosphatidyl-D-myo-inositol 4,5-bisphosphate <=> ADP + Phosphatidylinositol-3,4,5-trisphosphate (R04545, EC 2.7.1.153). Catalysed by phosphatidylinositol-4,5-bisphosphate 3-kinase catalytic subunit alpha/beta/delta: Pik3ca (110290798), Pik3cd (110292183), Pik3cb (110301355); phosphatidylinositol-4,5-bisphosphate 3-kinase catalytic subunit gamma: Pik3cg (110306848).
D-Galactosyl-N-acetyl-D-galactosaminyl-(N-acetylneuraminyl)-D-galactosyl-D-glucosylceramide <=> N-Acetyl-D-galactosaminyl-(N-acetylneuraminyl)-D-galactosyl-D-glucosylceramide. D-Galactosyl-N-acetyl-D-galactosaminyl-(N-acetylneuraminyl)-D-galactosyl-D-glucosylceramide + H2O <=> N-Acetyl-D-galactosaminyl-(N-acetylneuraminyl)-D-galactosyl-D-glucosylceramide + D-Galactose (R04633, EC 3.2.1.23). Catalysed by beta-galactosidase: Glb1.
N-Acetyl-D-galactosaminyl-(N-acetylneuraminyl)-D-galactosyl-D-glucosylceramide <=> GM3. N-Acetyl-D-galactosaminyl-(N-acetylneuraminyl)-D-galactosyl-D-glucosylceramide + H2O <=> GM3 + N-Acetyl-D-galactosamine (R04586, EC 3.2.1.52). Catalysed by hexosaminidase: Hexa, Hexb.
GM3 <=> Lactosylceramide. Lactosylceramide + N-Acetylneuraminate <=> GM3 + H2O (R03491, EC 3.2.1.18). Catalysed by sialidase-1: Neu1; sialidase-2/3/4: Neu3, Neu2, Neu4.
17alpha,21-Dihydroxy-5beta-pregnane-3,11,20-trione <=> Cortisone. 17alpha,21-Dihydroxy-5beta-pregnane-3,11,20-trione + NADP+ <=> Cortisone + NADPH + H+ (R02893, EC 1.3.1.3). Catalysed by 3-oxo-5-beta-steroid 4-dehydrogenase: Akr1d1.
Dihydrocortisol <=> Cortisol. Dihydrocortisol + NADP+ <=> Cortisol + NADPH + H+ (R02841, EC 1.3.1.3). Catalysed by 3-oxo-5-beta-steroid 4-dehydrogenase: Akr1d1.
21-Deoxycortisol <=> 11beta-Hydroxyprogesterone. 21-Deoxycortisol + [Oxidized NADPH---hemoprotein reductase] + H2O <=> 11beta-Hydroxyprogesterone + [Reduced NADPH---hemoprotein reductase] + Oxygen (R04852, EC 1.14.14.19). Catalysed by steroid 17alpha-monooxygenase / 17alpha-hydroxyprogesterone deacetylase: Cyp17a1.
5-Hydroxyindoleacetaldehyde <=> 5-Hydroxyindoleacetate. 5-Hydroxyindoleacetaldehyde + NAD+ + H2O <=> 5-Hydroxyindoleacetate + H+ + NADH (R04903, EC 1.2.1.3). Catalysed by aldehyde dehydrogenase (NAD+): Aldh1b1, Aldh2, Aldh16a1, Aldh3a2; aldehyde dehydrogenase family 9 member A1: Aldh9a1; aldehyde dehydrogenase family 7 member A1: Aldh7a1.
5-Hydroxyindoleacetaldehyde <=> 5-Hydroxyindoleacetate. 5-Hydroxyindoleacetaldehyde + Oxygen + H2O <=> 5-Hydroxyindoleacetate + Hydrogen peroxide (R04904, EC 1.2.3.1). Catalysed by aldehyde oxidase: 110290283, Aox1, 110291452, 110301976.
5-Hydroxykynurenamine <=> 4,6-Dihydroxyquinoline. 5-Hydroxykynurenamine + H2O + Oxygen <=> 4,6-Dihydroxyquinoline + Ammonia + Hydrogen peroxide + H2O (R04908, EC 1.4.3.4). Catalysed by monoamine oxidase: Maoa, Maob.
5-Hydroxykynurenamine <=> 5-Hydroxykynurenine. 5-Hydroxykynurenamine + CO2 <=> 5-Hydroxykynurenine (R04909, EC 4.1.1.28). Catalysed by aromatic-L-amino-acid/L-tryptophan decarboxylase: Ddc.
Se-Methyl-L-selenocysteine <=> Methaneselenol. Se-Methyl-L-selenocysteine + H2O <=> Pyruvate + Ammonia + Methaneselenol (R09366, EC 4.4.1.1, 4.4.1.13). Catalysed by kynurenine---oxoglutarate transaminase / cysteine-S-conjugate beta-lyase / glutamine---phenylpyruvate transaminase: Kyat1, Kyat3; cystathionine gamma-lyase: Cth.
L-Selenocystathionine <=> Selenohomocysteine. L-Selenocystathionine + H2O <=> Selenohomocysteine + Ammonia + Pyruvate (R04941, EC 4.4.1.13). Catalysed by kynurenine---oxoglutarate transaminase / cysteine-S-conjugate beta-lyase / glutamine---phenylpyruvate transaminase: Kyat1, Kyat3.
Selenohomocysteine <=> L-Selenomethionine. Selenohomocysteine + 5-Methyltetrahydropteroyltri-L-glutamate <=> L-Selenomethionine + Tetrahydropteroyltri-L-glutamate (R09365, EC 2.1.1.13). Catalysed by 5-methyltetrahydrofolate--homocysteine methyltransferase: Mtr.
L-Selenomethionine <=> Methaneselenol. L-Selenomethionine + H2O <=> Methaneselenol + Ammonia + 2-Oxobutanoate (R04770, EC 4.4.1.1). Catalysed by cystathionine gamma-lyase: Cth.
L-Selenomethionine <=> Selenomethionyl-tRNA(Met). ATP + L-Selenomethionine + tRNA(Met) <=> AMP + Diphosphate + Selenomethionyl-tRNA(Met) (R04773, EC 6.1.1.10). Catalysed by methionyl-tRNA synthetase: Mars2 (110294669), Mars1 (110302856).
D-Urobilinogen <=> Bilirubin beta-diglucuronide. Bilirubin beta-diglucuronide + 2 H2O + 3 Reduced acceptor <=> D-Urobilinogen + 2 D-Glucuronate + 3 Acceptor (R04979, EC 3.2.1.31). Catalysed by beta-glucuronidase: Gusb.
GA1 <=> GA2. GA1 + H2O <=> GA2 + D-Galactose (R05112, EC 3.2.1.23). Catalysed by beta-galactosidase: Glb1.
GA2 <=> Lactosylceramide. GA2 + H2O <=> Lactosylceramide + N-Acetyl-D-galactosamine (R03492, EC 3.2.1.52). Catalysed by hexosaminidase: Hexa, Hexb.
trans-3-Chloroacrylic acid <=> trans-3-Chloroallyl aldehyde. trans-3-Chloroallyl aldehyde + H2O <=> trans-3-Chloroacrylic acid + 2 H+ (R05237, EC 1.2.1.3). Catalysed by aldehyde dehydrogenase (NAD+): Aldh1b1, Aldh2, Aldh16a1, Aldh3a2.
trans-3-Chloroallyl aldehyde <=> trans-3-Chloro-2-propene-1-ol. trans-3-Chloro-2-propene-1-ol + NAD+ <=> trans-3-Chloroallyl aldehyde + NADH + H+ (R05233, EC 1.1.1.1). Catalysed by S-(hydroxymethyl)glutathione dehydrogenase / alcohol dehydrogenase: Adh5, 110304201.
cis-3-Chloroacrylic acid <=> cis-3-Chloroallyl aldehyde. cis-3-Chloroallyl aldehyde + H2O <=> cis-3-Chloroacrylic acid + 2 H+ (R05238, EC 1.2.1.3). Catalysed by aldehyde dehydrogenase (NAD+): Aldh1b1, Aldh2, Aldh16a1, Aldh3a2.
cis-3-Chloroallyl aldehyde <=> cis-3-Chloro-2-propene-1-ol. cis-3-Chloro-2-propene-1-ol + NAD+ <=> cis-3-Chloroallyl aldehyde + NADH + H+ (R05234, EC 1.1.1.1). Catalysed by S-(hydroxymethyl)glutathione dehydrogenase / alcohol dehydrogenase: Adh5, 110304201.
Chloroacetic acid <=> Chloroacetaldehyde. Chloroacetaldehyde + NAD+ + H2O <=> Chloroacetic acid + NADH + H+ (R05286, EC 1.2.1.3). Catalysed by aldehyde dehydrogenase (NAD+): Aldh1b1, Aldh2, Aldh16a1, Aldh3a2.
cis-2-Chloro-4-carboxymethylenebut-2-en-1,4-olide <=> 2-Chloromaleylacetate. cis-2-Chloro-4-carboxymethylenebut-2-en-1,4-olide + H2O <=> 2-Chloromaleylacetate (R05511, EC 3.1.1.45). Catalysed by carboxymethylenebutenolidase: Cmbl.
Reduced riboflavin <=> Riboflavin. Reduced riboflavin + NADP+ <=> Riboflavin + NADPH + H+ (R05707, EC 1.5.1.30). Catalysed by biliverdin reductase / flavin reductase: Blvrb.
1-Phosphatidyl-1D-myo-inositol 3,5-bisphosphate <=> 1-Phosphatidyl-1D-myo-inositol 3-phosphate. ATP + 1-Phosphatidyl-1D-myo-inositol 3-phosphate <=> ADP + 1-Phosphatidyl-1D-myo-inositol 3,5-bisphosphate (R05802, EC 2.7.1.150). Catalysed by 1-phosphatidylinositol-3-phosphate 5-kinase: Pikfyve (110293039).
Sialyl-Tn antigen <=> Tn antigen. CMP-N-acetylneuraminate + Tn antigen <=> CMP + Sialyl-Tn antigen (R05911, EC 2.4.3.3). Catalysed by alpha-N-acetylgalactosaminide alpha-2,6-sialyltransferase (sialyltransferase 7A): 110287813, St6galnac1.
GT1aalpha <=> GD1a. CMP-N-acetylneuraminate + GD1a <=> CMP + GT1aalpha (R05945). Catalysed by N-acetylgalactosaminide alpha-2,6-sialyltransferase (sialyltransferase 7F): St6galnac6 (110288797).
GQ1balpha <=> GT1b. CMP-N-acetylneuraminate + GT1b <=> CMP + GQ1balpha (R05951). Catalysed by N-acetylgalactosaminide alpha-2,6-sialyltransferase (sialyltransferase 7F): St6galnac6.
GD1a <=> GM1b. CMP-N-acetylneuraminate + GM1b <=> CMP + GD1a (R05959, EC 2.4.3.7). Catalysed by N-acetylgalactosaminide alpha-2,6-sialyltransferase (sialyltransferase 7C): St6galnac3; N-acetylgalactosaminide alpha-2,6-sialyltransferase (sialyltransferase 7D): St6galnac4; N-acetylgalactosaminide alpha-2,6-sialyltransferase (sialyltransferase 7E): St6galnac5 (110291619); N-acetylgalactosaminide alpha-2,6-sialyltransferase (sialyltransferase 7F): St6galnac6.
Forssman antigen <=> Globoside. UDP-N-acetyl-D-galactosamine + Globoside <=> UDP + Forssman antigen (R05965, EC 2.4.1.88). Catalysed by globoside alpha-N-acetylgalactosaminyltransferase: Gbgt1.
Forssman antigen <=> Globoside. H2O + Forssman antigen <=> N-Acetyl-D-galactosamine + Globoside (R05966, EC 3.2.1.49). Catalysed by alpha-N-acetylgalactosaminidase: Naga (110310380).
Globo-H <=> Galactosylgloboside. GDP-L-fucose + Galactosylgloboside <=> GDP + Globo-H (R05968, EC 2.4.1.69). Catalysed by galactoside 2-L-fucosyltransferase 1/2: 110298382, Fut2, Fut1.
Sialyl-3-paragloboside <=> IV3NeuAc,III3Fuc-nLc4Cer. GDP-L-fucose + Sialyl-3-paragloboside <=> GDP + IV3NeuAc,III3Fuc-nLc4Cer (R06075, EC 2.4.1.-). Catalysed by galactoside alpha-1,3-fucosyltransferase 4: Fut4; galactoside alpha-1,3-fucosyltransferase 7: Fut7 (110290420).
Type IA glycolipid <=> IV2Fuc-Lc4Cer. UDP-N-acetyl-D-galactosamine + IV2Fuc-Lc4Cer <=> UDP + Type IA glycolipid (R06167, EC 2.4.1.40). Catalysed by histo-blood group ABO system transferase: Abo.
L-Allothreonine <=> Glycine. L-Allothreonine <=> Glycine + Acetaldehyde (R06171, EC 4.1.2.48). Catalysed by threonine aldolase: 110305962.
Type II A antigen <=> IV2Fuc-nLc4Cer. UDP-N-acetyl-D-galactosamine + IV2Fuc-nLc4Cer <=> UDP + Type II A antigen (R06187, EC 2.4.1.40). Catalysed by histo-blood group ABO system transferase: Abo.
Gal-TypeIIA glycolipid <=> Type IIIH glycolipid. GDP-L-fucose + Gal-TypeIIA glycolipid <=> GDP + Type IIIH glycolipid (R06031, EC 2.4.1.69). Catalysed by galactoside 2-L-fucosyltransferase 1/2: 110298382, Fut2, Fut1.
Type IIIH glycolipid <=> Type IIIA glycolipid. UDP-N-acetyl-D-galactosamine + Type IIIH glycolipid <=> UDP + Type IIIA glycolipid (R06197, EC 2.4.1.40). Catalysed by histo-blood group ABO system transferase: Abo.
20-HETE <=> Arachidonate. Arachidonate + [Reduced NADPH---hemoprotein reductase] + Oxygen <=> 20-HETE + [Oxidized NADPH---hemoprotein reductase] + H2O (R07041, EC 1.14.14.80). Catalysed by long-chain fatty acid omega-monooxygenase: Cyp2u1 (110291616); long-chain fatty acid omega-monooxygenase: 110288135, 110292084, 110293093, 110293094, 110293391, 110293392.
11H-14,15-EETA <=> 15(S)-HPETE. 15(S)-HPETE <=> 11H-14,15-EETA (R07043, EC 1.14.14.1). Catalysed by cytochrome P450 family 2 subfamily J: 110292385.
15(S)-HPETE <=> Arachidonate. Arachidonate + Oxygen <=> 15(S)-HPETE (R01593, EC 1.13.11.33). Catalysed by arachidonate 15-lipoxygenase: Alox15; arachidonate 15-lipoxygenase (second type) / 8-lipoxygenase (S-type): Alox15b.
15(S)-HPETE <=> (15S)-15-Hydroxy-5,8,11-cis-13-trans-eicosatetraenoate. 2 Glutathione + 15(S)-HPETE <=> Glutathione disulfide + (15S)-15-Hydroxy-5,8,11-cis-13-trans-eicosatetraenoate + H2O (R07035, EC 1.11.1.12). Catalysed by phospholipid-hydroperoxide glutathione peroxidase: Gpx4.
15(S)-HPETE <=> 15H-11,12-EETA (R07042, EC 1.14.14.1). Catalysed by cytochrome P450 family 2 subfamily J: 110292385.
15H-11,12-EETA <=> 11,12,15-THETA. 15H-11,12-EETA + H2O <=> 11,12,15-THETA (R07044, EC 1.14.14.1). Catalysed by cytochrome P450 family 2 subfamily J: 110292385.
11H-14,15-EETA <=> 11,14,15-THETA. 11H-14,15-EETA + H2O <=> 11,14,15-THETA (R07045, EC 1.14.14.1). Catalysed by cytochrome P450 family 2 subfamily J: 110292385.
19(S)-HETE <=> Arachidonate. Arachidonate + [Reduced NADPH---hemoprotein reductase] + Oxygen <=> 19(S)-HETE + [Oxidized NADPH---hemoprotein reductase] + H2O (R07046, EC 1.14.14.1, 1.14.14.80, 1.14.14.-). Catalysed by cytochrome P450 family 2 subfamily E1: Cyp2e1 (110297258); cytochrome P450 family 2 subfamily J: 110292385; long-chain fatty acid omega-monooxygenase: Cyp2u1; long-chain fatty acid omega-monooxygenase: 110288135, 110292084, 110293093, 110293094, 110293391, 110293392.
9(10)-EpOME <=> Linoleate. Linoleate + Oxygen + NADPH + H+ <=> 9(10)-EpOME + NADP+ + H2O (R07055, EC 1.14.14.1, 1.14.14.-). Catalysed by cytochrome P450 family 1 subfamily A2: Cyp1a2; cytochrome P450 family 2 subfamily E1: Cyp2e1; cytochrome P450 family 2 subfamily J: 110292385; cytochrome P450 family 3 subfamily A: 110287807, 110288178, 110294273, 110294771.
12(13)-EpOME <=> Linoleate. Linoleate + Oxygen + NADPH + H+ <=> 12(13)-EpOME + NADP+ + H2O (R07056, EC 1.14.14.1, 1.14.14.-). Catalysed by cytochrome P450 family 1 subfamily A2: Cyp1a2; cytochrome P450 family 2 subfamily E1: Cyp2e1; cytochrome P450 family 2 subfamily J: 110292385; cytochrome P450 family 3 subfamily A: 110287807, 110288178, 110294273, 110294771.
1-(1-Alkenyl)-sn-glycero-3-phosphoethanolamine <=> O-1-Alk-1-enyl-2-acyl-sn-glycero-3-phosphoethanolamine. O-1-Alk-1-enyl-2-acyl-sn-glycero-3-phosphoethanolamine + H2O <=> 1-(1-Alkenyl)-sn-glycero-3-phosphoethanolamine + Carboxylate (R07379, EC 3.1.1.4). Catalysed by secretory phospholipase A2: Pla2g12a, Pla2g5, Pla2g2a, Pla2g2c, Pla2g2d, Pla2g2e, Pla2g2f, Pla2g1b, Pla2g12b, Pla2g3, 110311666; phospholipase B1, membrane-associated: Plb1; cytosolic phospholipase A2: Pla2g4b, Pla2g4f, Pla2g4d, Pla2g4e, Pla2g4a, Pla2g4c; calcium-independent phospholipase A2: Pla2g6; HRAS-like suppressor 3: 110285658.
1-(1-Alkenyl)-sn-glycero-3-phosphoethanolamine <=> 1-(1-Alkenyl)-sn-glycerol. 1-(1-Alkenyl)-sn-glycero-3-phosphoethanolamine + H2O <=> 1-(1-Alkenyl)-sn-glycerol + Ethanolamine phosphate (R07380, EC 3.1.4.-). Catalysed by ectonucleotide pyrophosphatase/phosphodiesterase family member 6: Enpp6 (110300468).
1-(1-Alkenyl)-sn-glycero-3-phosphoethanolamine <=> 1-(1-Alkenyl)-sn-glycero-3-phosphate. 1-(1-Alkenyl)-sn-glycero-3-phosphoethanolamine + H2O <=> 1-(1-Alkenyl)-sn-glycero-3-phosphate + Ethanolamine (R07388, EC 3.1.4.39). Catalysed by ectonucleotide pyrophosphatase/phosphodiesterase family member 2: Enpp2 (110309991); lysophospholipase D: Gdpd3 (110299393), Gdpd1 (110305024).
(R)-Lipoate <=> Lipoyl-AMP. ATP + (R)-Lipoate <=> Diphosphate + Lipoyl-AMP (R07770, EC 6.3.1.20). Catalysed by medium-chain acyl-CoA ligase / lipoate-activating enzyme: Acsm1.
4-Fluoromuconolactone <=> 2-Maleylacetate. 4-Fluoromuconolactone + H2O <=> 2-Maleylacetate + Hydrofluoric acid (R08121, EC 3.1.1.45). Catalysed by carboxymethylenebutenolidase: Cmbl.
9-cis-Retinol <=> 9-cis-Retinal. 9-cis-Retinol + NAD+ <=> 9-cis-Retinal + NADH + H+ (R08382, EC 1.1.1.315). Catalysed by 11-cis-retinol dehydrogenase / 3alpha-hydroxysteroid dehydrogenase: Rdh5.
9-cis-Retinal <=> 9-cis-Retinoic acid. 9-cis-Retinal + Oxygen + H2O <=> 9-cis-Retinoic acid + Hydrogen peroxide (R08384, EC 1.2.3.1). Catalysed by aldehyde oxidase: 110290283, Aox1, 110291452, 110301976.

This pathway is Metabolic pathways - Mus caroli (Ryukyu mouse).
KEGG pathway mcal01100
